Lysine biosynthesis in Enterococcus faecium DO
Subsystem of EMBL GEMs Enterococcus faecium DO, a genome-scale metabolic model of Enterococcus faecium DO. It holds 4 reactions and 3 genes.
The model file names no subsystems; reactions are grouped by the subsystem or pathway that their identifiers have in BiGG, VMH, KEGG or MetaCyc, so a group may be only a fragment of its pathway.

1. Dihydrodipicolinate reductase (NADH) reversible, EC 1.3.1.26
   2,3-Dihydrodipicolinate + H+ + NADH <-> NAD+ + 2,3,4,5-Tetrahydrodipicolinate  (cytosol)
   Genes: YP_006375085.1

2. L-2,3,4,5-tetrahydrodipicolinate N2-acetyltransferase, EC 2.3.1.89
   Acetyl-CoA + H2O + 2,3,4,5-Tetrahydrodipicolinate -> CoA + N-Acetyl-L-2-amino-6-oxopimelate  (cytosol)
   Genes: YP_006375086.1

3. E N-acetyl-L,L-diaminopimelate aminotransferase, EC 2.6.1.-
   L-Glutamate + N-Acetyl-L-2-amino-6-oxopimelate <-> 2-Oxoglutarate + N6-Acetyl-LL-2,6-diaminoheptanedioate  (cytosol)

4. N-acetyl-L,L-diaminopimelate deacetylase, EC 3.5.1.47
   H2O + N6-Acetyl-LL-2,6-diaminoheptanedioate <-> LL-2,6-Diaminoheptanedioate + Acetate  (cytosol)
   Genes: YP_006375089.1

Genes: YP_006375089.1, YP_006375085.1, YP_006375086.1